Anaplerotic Reactions in Plasmodium falciparum 3D7
Subsystem of iPfal18 (maureencarey/paradigm), a genome-scale metabolic model of Plasmodium falciparum 3D7. It holds 4 reactions and 4 genes.
The model file names no subsystems; reactions are grouped by the subsystem or pathway that their identifiers have in BiGG, VMH, KEGG or MetaCyc, so a group may be only a fragment of its pathway.

reaction | equation | compartment | EC | gene rule | PMID
Inorganic triphosphatase | H2O + Inorganic triphosphate -> H+ + Phosphate + Diphosphate | cytosol | 3.6.1.25 | VP1 or PPase | -
Inorganic diphosphatase | H2O + Diphosphate -> 2 H+ + 2 Phosphate | cytosol | 3.6.1.1 | VP1 or PPase | -
Phosphoenolpyruvate carboxylase | CO2 + H2O + Phosphoenolpyruvate -> H+ + Oxaloacetate + Phosphate | cytosol | 4.1.1.31 | PEPC | -
Phosphoenolpyruvate carboxykinase (ATP) | ATP C10H12N5O13P3 + Oxaloacetate -> ADP C10H12N5O10P2 + CO2 + Phosphoenolpyruvate | cytosol | 4.1.1.49 | PEPCK | -